1267754.3 (emmamglass/Bacterial_Pathogens_GENRE_Database): Glyoxylate and dicarboxylate metabolism
Organism: Corynebacterium urealyticum DSM 7111
5 reactions and 13 genes.
The model file names no subsystems; reactions are grouped by the subsystem or pathway that their identifiers have in BiGG, VMH, KEGG or MetaCyc, so a group may be only a fragment of its pathway.
Identifiers like cua:CU7111_1732 are KEGG genes, often of other species, which seem to stand in for this genome's matching genes.

1. Aminomethyltransferase (rxn19763_c), EC 1.4.4.2, 1.8.1.4, 2.1.2.10
   NAD + Glycine + Tetrahydrofolate <-> NADH + CO2 + NH3 + 5-10-Methylenetetrahydrofolate  (cytosol)
   Genes: cua:CU7111_1732 or cua:CU7111_1773 or kos:KORDIASMS9_03088 or nde:NIDE1059 or mac:MA_1652 or cur:cu1792 or cua:CU7111_1731

2. Phosphoglycolate Phosphatase, Glyoxysomal (rxn35247_c), EC 3.1.3.18
   2-Phosphoglycolate + H2O -> Glycolate + Phosphate  (cytosol)
   Genes: cter:A606_04300 or cua:CU7111_1281

3. Oxalate Decarboxylase (rxn34248_c), EC 4.1.1.2
   Oxalate + H+ -> Formate + CO2  (cytosol)
   Genes: rpt:Rpal_1526

4. ICL (rxn38159_c), EC 4.1.3.1
   D-threo-Isocitric acid <-> Succinate + Glyoxalate  (cytosol)
   Genes: cua:CU7111_0198

5. CAT (rxn31381_c), EC 1.11.1.21, 1.11.1.6
   2 H2O2 -> 2 H2O + O2  (cytosol)
   Genes: cua:CU7111_1815 or age:AA314_05114